KBase model GCF_000025305.1: Fatty acid elongation
Organism: Acidaminococcus fermentans DSM 20731
11 reactions and 4 genes.
The model file names no subsystems; reactions are grouped by the subsystem or pathway that their identifiers have in BiGG, VMH, KEGG or MetaCyc, so a group may be only a fragment of its pathway.

reaction | equation | compartment | EC | gene rule | PMID
rxn03248_c0: Hexanoyl-CoA:acetyl-CoA C-acyltransferase | Acetyl-CoA + Hexanoyl-CoA <=> CoA + 3-Oxooctanoyl-CoA | cytosol | 2.3.1.16 | ACFER_RS07525 and ACFER_RS01975 | -
rxn03245_c0: (S)-Hydroxydecanoyl-CoA hydro-lyase | (S)-Hydroxydecanoyl-CoA <=> H2O + (2E)-Decenoyl-CoA | cytosol | 4.2.1.17, 4.2.1.74 | ACFER_RS02900 and ACFER_RS07510 | -
rxn02911_c0: (S)-3-Hydroxydodecanoyl-CoA hydro-lyase | (S)-3-Hydroxydodecanoyl-CoA <=> H2O + (2E)-Dodecenoyl-CoA | cytosol | 4.2.1.17, 4.2.1.74 | ACFER_RS07510 and ACFER_RS02900 | -
rxn03240_c0: (S)-3-Hydroxyhexadecanoyl-CoA hydro-lyase | (S)-3-Hydroxyhexadecanoyl-CoA <=> H2O + (2E)-Hexadecenoyl-CoA | cytosol | 4.2.1.17, 4.2.1.74 | ACFER_RS02900 and ACFER_RS07510 | -
rxn02680_c0: Octanoyl-CoA:acetyl-CoA C-acyltransferase | Acetyl-CoA + Octanoyl-CoA <=> CoA + 3-Oxodecanoyl-CoA | cytosol | 2.3.1.16 | ACFER_RS07525 and ACFER_RS01975 | -
rxn02804_c0: myristoyl-CoA:acetylCoA C-myristoyltransferase | Acetyl-CoA + Myristoyl-CoA <=> CoA + 3-Oxopalmitoyl-CoA | cytosol | 2.3.1.155, 2.3.1.16 | ACFER_RS07525 and ACFER_RS01975 | -
rxn03247_c0: (S)-Hydroxyoctanoyl-CoA hydro-lyase | (S)-Hydroxyoctanoyl-CoA <=> H2O + (2E)-Octenoyl-CoA | cytosol | 4.2.1.17, 4.2.1.74 | ACFER_RS07510 and ACFER_RS02900 | -
rxn03243_c0: Decanoyl-CoA:acetyl-CoA C-acyltransferase | Acetyl-CoA + Decanoyl-CoA <=> CoA + 3-Oxododecanoyl-CoA | cytosol | 2.3.1.16 | ACFER_RS07525 and ACFER_RS01975 | -
rxn00874_c0: butanoyl-CoA:acetyl-CoA C-butanoyltransferase | Acetyl-CoA + Butyryl-CoA <=> CoA + 3-Oxohexanoyl-CoA | cytosol | 2.3.1.16, 2.3.1.9 | (ACFER_RS07525 and ACFER_RS01975) or (ACFER_RS07525 and ACFER_RS01975) | -
rxn03241_c0: (S)-3-Hydroxytetradecanoyl-CoA hydro-lyase | (S)-3-Hydroxytetradecanoyl-CoA <=> H2O + (2E)-Tetradecenoyl-CoA | cytosol | 4.2.1.17, 4.2.1.74 | ACFER_RS07510 and ACFER_RS02900 | -
rxn06510_c0: Lauroyl-CoA:acetyl-CoA C-acyltransferase | Acetyl-CoA + Lauroyl-CoA <=> CoA + 3-Oxotetradecanoyl-CoA | cytosol | 2.3.1.16 | ACFER_RS07525 and ACFER_RS01975 | -